NAD Metabolism in an organism or community that the file does not name
Subsystem of 895_or_mb1_mdr_rdr_dp_mb2_lib_bz_fix (JorgeAEP/JorgeEspejel_MasterThesis), a genome-scale metabolic model of an organism or community that the file does not name. It holds 3 reactions and 2 genes.
The model file names no subsystems; reactions are grouped by the subsystem or pathway that their identifiers have in BiGG, VMH, KEGG or MetaCyc, so a group may be only a fragment of its pathway.

- ATP + Deamino-NAD+ + L-Glutamine + H2O -> AMP + L-Glutamate + H+ + NAD+ + Diphosphate in the cytosol. Nicotinate-mononucleotide adenylyltransferase (EC 6.3.5.1), encoded by OKGECE_03735.
- H2O + NMN -> Phosphate + N Ribosylnicotinamide in the cytosol. Nicotinamide ribonucleotide phosphohydrolase (EC 3.1.3.-, 3.1.3.5), encoded by OKGECE_03196.
- H2O + Nicotinate D-ribonucleotide -> Nicotinate D-ribonucleoside + Phosphate in the cytosol. 5'-nucleotidase (EC 3.1.3.-, 3.1.3.5), encoded by OKGECE_03196.

Genes: OKGECE_03735, OKGECE_03196